Pyruvate metabolism in Streptococcus agalactiae GB00247
Subsystem of AGORA2 Streptococcus agalactiae GB00247, a genome-scale metabolic model of Streptococcus agalactiae GB00247, version 2.01. It holds 23 reactions and 37 genes.

reaction | equation | compartment | EC | gene rule | PMID
aldehyde dehydrogenase (aminoacetaldehyde, nad[c]) | Aminoacetaldehyde + H2O + NAD+ ⇌ Glycine + 2 H+ + NADH | cytosol | 1.2.1.3 | WP_000323650.1 | -
acetate kinase | Acetate + ATP ⇌ Acetyl phosphate + ADP | cytosol | 2.7.2.1 | SAG0321_RS117190 or WP_000047535.1 | -
phosphotransacetylase | Acetyl-CoA + phosphate ⇌ Acetyl phosphate + CoA | cytosol | 2.3.1.8 | WP_032455489.1 or SAG0321_RS113710 | -
acetoin dehydrogenase | (R)-Acetoin + NAD+ → Diacetyl + H+ + NADH | cytosol | 1.1.1.5 | SAG0321_RS119595 | -
(R)-Acetoin racemase | (R)-Acetoin ⇌ (S)-Acetoin | cytosol | - | WP_000106179.1 or SAG0321_RS114505 | -
alcohol dehydrogenase (glycerol) | D-Glyceraldehyde + H+ + NADH ⇌ Glycerol + NAD+ | cytosol | 1.1.1.1 | SAG0321_RS118845 or SAG0321_RS118840 or QOR44_RS07990 | -
S lactate acetaldehyde lyase formate forming | L-lactate → Acetaldehyde + Formate | cytosol | - | SAG0321_RS118375 | -
acetaldehyde dehydrogenase (acetylating) | Acetaldehyde + CoA + NAD+ ⇌ Acetyl-CoA + H+ + NADH | cytosol | 1.2.1.10 | SAG0321_RS118845 | -
Acetyl-CoA:carbon-dioxide ligase (ADP-forming) | Acetyl-CoA + Carboxybiotin-carboxyl-carrier protein → Holocarboxylase (biotin covalent bound to Lys residue of apoC) + Malonyl-CoA | cytosol | 6.4.1.2 | SAG0321_RS113950 and SAG0321_RS113945 | -
L-Lactate dehydrogenase, irreversible | 2 Ferricytochrome c + L-lactate → 2 Ferrocytochrome C + 2 H+ + Pyruvate | cytosol | - | WP_000197051.1 or SAG0321_RS116360 or SAG0321_RS112995 or QOR44_RS04470 | -
2-aceto-2-hydroxybutanoate synthase | 2-Oxobutanoate + H+ + Pyruvate → (S)-2-Aceto-2-hydroxybutanoate + CO2 | cytosol | 2.2.1.6 | alsS | -
D-Lactate Dehydrogenase | D-lactate + NAD+ ⇌ H+ + NADH + Pyruvate | cytosol | 1.1.1.28 | SAG0321_RS111870 or SAG0321_RS111870 | -
pyruvate formate lyase | CoA + Pyruvate → Acetyl-CoA + Formate | cytosol | 2.3.1.54 | (SAG0321_RS116820 or SAG0321_RS114740) or (SAG0321_RS116790 or SAG0321_RS110595) | -
L-Lactate dehydrogenase (ubiquinone) | L-lactate + Ubiquinone-8 → Pyruvate + Ubiquinol-8 | cytosol | 1.1.2.3 | SAG0321_RS116360 or QOR44_RS04470 or SAG0321_RS112995 or WP_000197051.1 | -
L-Lactate dehydrogenase (menaquinone) | L-lactate + Menaquinone 8 → Menaquinol 8 + Pyruvate | cytosol | 1.1.2.3 | SAG0321_RS116360 or SAG0321_RS112995 or QOR44_RS04470 or WP_000197051.1 | -
Malic Enzyme (NADP) | L-malate + NADP+ → CO2 + NADPH + Pyruvate | cytosol | 1.1.1.40 | SAG0321_RS110955 | -
phosphoenolpyruvate carboxylase, reversible | H+ + Oxaloacetate + phosphate ⇌ CO2 + H2O + Phosphoenolpyruvate | cytosol | 4.1.1.31 | SAG0321_RS112180 or WP_000019277.1 | -
Dihydroxyacetone phosphotransferase | glycerone + Phosphoenolpyruvate → Dihydroxyacetone phosphate + Pyruvate | cytosol | 2.7.1.121 | SAG0321_RS115110 or SAG0321_RS115110 or SAG0321_RS115115 or SAG0321_RS115120 | -
Pyrophosphate:acetate phosphotransferase | Acetate + Diphosphate → Acetyl phosphate + phosphate | cytosol | - | arcC or SAG0321_RS117845 or SAG0321_RS118050 or WP_000237848.1 | -
D-Lactate dehydrogenase irreversible | 2 Ferricytochrome c + D-lactate → 2 Ferrocytochrome C + 2 H+ + Pyruvate | cytosol | 1.1.2.4, 1.1.2.5 | SAG0321_RS111870 | -
Hydroxyacylglutathione Hydrolase | H2O + (R)-S-lactoylglutathionate(1-) → Reduced glutathione + H+ + D-lactate | cytosol | 3.1.2.6 | SAG0321_RS119590 | -
Lactoylglutathione Lyase | Reduced glutathione + methylglyoxal → (R)-S-lactoylglutathionate(1-) | cytosol | 4.4.1.5 | gloA or SAG0321_RS115855 | -
D-lactate dehydrogenase | D-lactate + Ubiquinone-8 → Pyruvate + Ubiquinol-8 | cytosol | 1.1.2.4 | SAG0321_RS111870 | -

Genes: WP_000323650.1, SAG0321_RS118845, SAG0321_RS113950, SAG0321_RS113945, alsS, SAG0321_RS117190, WP_000047535.1, SAG0321_RS119595, WP_000106179.1, SAG0321_RS114505, SAG0321_RS118840, QOR44_RS07990, SAG0321_RS115110, SAG0321_RS115115, SAG0321_RS115120, SAG0321_RS111870, SAG0321_RS119590, SAG0321_RS118375, gloA, SAG0321_RS115855, WP_000197051.1, SAG0321_RS116360, SAG0321_RS112995, QOR44_RS04470, SAG0321_RS110955, SAG0321_RS116820, SAG0321_RS114740, SAG0321_RS116790, SAG0321_RS110595, SAG0321_RS112180, WP_000019277.1, arcC, SAG0321_RS117845, SAG0321_RS118050, WP_000237848.1, WP_032455489.1, SAG0321_RS113710